KBase model GCF_000007705.1: Fatty acid elongation
Organism: Chromobacterium violaceum ATCC 12472
17 reactions and 7 genes.
The model file names no subsystems; reactions are grouped by the subsystem or pathway that their identifiers have in BiGG, VMH, KEGG or MetaCyc, so a group may be only a fragment of its pathway.

- NAD + (S)-3-Hydroxyhexadecanoyl-CoA <=> NADH + H+ + 3-Oxopalmitoyl-CoA in the cytosol. (S)-3-Hydroxyhexadecanoyl-CoA:NAD+ oxidoreductase (EC 1.1.1.211, 1.1.1.35), encoded by CV_RS10180 and CV_RS13335. KEGG R04737.
- Acetyl-CoA + Myristoyl-CoA <=> CoA + 3-Oxopalmitoyl-CoA in the cytosol. myristoyl-CoA:acetylCoA C-myristoyltransferase (EC 2.3.1.155, 2.3.1.16), encoded by CV_RS13330 and CV_RS13660 and CV_RS10205. KEGG R03991.
- Acetyl-CoA + Hexanoyl-CoA <=> CoA + 3-Oxooctanoyl-CoA in the cytosol. Hexanoyl-CoA:acetyl-CoA C-acyltransferase (EC 2.3.1.16), encoded by CV_RS13330 and CV_RS13660 and CV_RS10205. KEGG R04747.
- NAD + (S)-Hydroxyoctanoyl-CoA <=> NADH + H+ + 3-Oxooctanoyl-CoA in the cytosol. (S)-Hydroxyoctanoyl-CoA:NAD+ oxidoreductase (EC 1.1.1.211, 1.1.1.35), encoded by CV_RS10180 and CV_RS13335. KEGG R04745.
- (S)-Hydroxydecanoyl-CoA <=> H2O + (2E)-Decenoyl-CoA in the cytosol. (S)-Hydroxydecanoyl-CoA hydro-lyase (EC 4.2.1.17, 4.2.1.74), encoded by CV_RS07595 and CV_RS13335. KEGG R04744.
- (S)-3-Hydroxydodecanoyl-CoA <=> H2O + (2E)-Dodecenoyl-CoA in the cytosol. (S)-3-Hydroxydodecanoyl-CoA hydro-lyase (EC 4.2.1.17, 4.2.1.74), encoded by CV_RS07595 and CV_RS13335. KEGG R04170.
- NAD + (S)-3-Hydroxytetradecanoyl-CoA <=> NADH + H+ + 3-Oxotetradecanoyl-CoA in the cytosol. (S)-3-Hydroxytetradecanoyl-CoA:NAD+ oxidoreductase (EC 1.1.1.211, 1.1.1.35), encoded by CV_RS10180 and CV_RS13335. KEGG R04739.
- Acetyl-CoA + Lauroyl-CoA <=> CoA + 3-Oxotetradecanoyl-CoA in the cytosol. Lauroyl-CoA:acetyl-CoA C-acyltransferase (EC 2.3.1.16), encoded by CV_RS10205 and CV_RS13660 and CV_RS13330. KEGG R03858.
- (S)-3-Hydroxyhexadecanoyl-CoA <=> H2O + (2E)-Hexadecenoyl-CoA in the cytosol. (S)-3-Hydroxyhexadecanoyl-CoA hydro-lyase (EC 4.2.1.17, 4.2.1.74), encoded by CV_RS07595 and CV_RS13335. KEGG R04738.
- NAD + (S)-Hydroxydecanoyl-CoA <=> NADH + H+ + 3-Oxodecanoyl-CoA in the cytosol. (S)-Hydroxydecanoyl-CoA:NAD+ oxidoreductase (EC 1.1.1.211, 1.1.1.35), encoded by CV_RS10180 and CV_RS13335. KEGG R04743.
- Acetyl-CoA + Octanoyl-CoA <=> CoA + 3-Oxodecanoyl-CoA in the cytosol. Octanoyl-CoA:acetyl-CoA C-acyltransferase (EC 2.3.1.16), encoded by CV_RS10205 and CV_RS13660 and CV_RS13330. KEGG R03778.
- (S)-Hydroxyoctanoyl-CoA <=> H2O + (2E)-Octenoyl-CoA in the cytosol. (S)-Hydroxyoctanoyl-CoA hydro-lyase (EC 4.2.1.17, 4.2.1.74), encoded by CV_RS07595 and CV_RS13335. KEGG R04746.
- Acetyl-CoA + Decanoyl-CoA <=> CoA + 3-Oxododecanoyl-CoA in the cytosol. Decanoyl-CoA:acetyl-CoA C-acyltransferase (EC 2.3.1.16), encoded by CV_RS10205 and CV_RS13660 and CV_RS13330. KEGG R04742.
- NAD + (S)-3-Hydroxydodecanoyl-CoA <=> NADH + H+ + 3-Oxododecanoyl-CoA in the cytosol. (S)-3-Hydroxydodecanoyl-CoA:NAD+ oxidoreductase (EC 1.1.1.211, 1.1.1.35), encoded by CV_RS10180 and CV_RS13335. KEGG R04741.
- NAD + (S)-Hydroxyhexanoyl-CoA <=> NADH + H+ + 3-Oxohexanoyl-CoA in the cytosol. (S)-Hydroxyhexanoyl-CoA:NAD+ oxidoreductase (EC 1.1.1.211, 1.1.1.35), encoded by CV_RS10180 and CV_RS13335. KEGG R04748.
- Acetyl-CoA + Butyryl-CoA <=> CoA + 3-Oxohexanoyl-CoA in the cytosol. butanoyl-CoA:acetyl-CoA C-butanoyltransferase (EC 2.3.1.16, 2.3.1.9), encoded by (CV_RS13330 and CV_RS13660 and CV_RS10205) or (pcaF and CV_RS13660 and CV_RS13330). KEGG R01177.
- (S)-3-Hydroxytetradecanoyl-CoA <=> H2O + (2E)-Tetradecenoyl-CoA in the cytosol. (S)-3-Hydroxytetradecanoyl-CoA hydro-lyase (EC 4.2.1.17, 4.2.1.74), encoded by CV_RS07595 and CV_RS13335. KEGG R04740.